Peptidoglycan biosynthesis - Lactococcus lactis subsp. cremoris UC509.9
KEGG pathway lli00550
Organism: Lactococcus lactis subsp. cremoris UC509.9 (Prokaryotes > Bacteria > Bacilli > Lactococcus)
The steps and any description are KEGG's general ones. This genome's genes are matched to them by orthology.
Class: Metabolism > Glycan biosynthesis and metabolism

## Reactions
  UDP-N-acetyl-alpha-D-glucosamine => UDP-N-acetyl-3-(1-carboxyvinyl)-D-glucosamine. Phosphoenolpyruvate + UDP-N-acetyl-alpha-D-glucosamine <=> UDP-N-acetyl-3-(1-carboxyvinyl)-D-glucosamine + Orthophosphate (R00660, EC 2.5.1.7). Catalysed by UDP-N-acetylglucosamine 1-carboxyvinyltransferase: murA1 (uc509_0322), murA1 (uc509_0548).
  UDP-N-acetyl-3-(1-carboxyvinyl)-D-glucosamine => UDP-N-acetylmuramate. UDP-N-acetylmuramate + NAD+ <=> UDP-N-acetyl-3-(1-carboxyvinyl)-D-glucosamine + NADH + H+ (R03191, EC 1.3.1.98). Catalysed by UDP-N-acetylmuramate dehydrogenase: murB (uc509_1178).
  UDP-N-acetylmuramate => UDP-N-acetylmuramoyl-L-alanine. ATP + UDP-N-acetylmuramate + L-Alanine <=> ADP + Orthophosphate + UDP-N-acetylmuramoyl-L-alanine (R03193, EC 6.3.2.8). Catalysed by UDP-N-acetylmuramate--alanine ligase: murC (uc509_2013).
  UDP-N-acetylmuramoyl-L-alanine => UDP-N-acetylmuramoyl-L-alanyl-D-glutamate. ATP + UDP-N-acetylmuramoyl-L-alanine + D-Glutamate <=> ADP + Orthophosphate + UDP-N-acetylmuramoyl-L-alanyl-D-glutamate (R02783, EC 6.3.2.9). Catalysed by UDP-N-acetylmuramoylalanine--D-glutamate ligase: murD (uc509_1536).
  UDP-N-acetylmuramoyl-L-alanyl-D-glutamate => UDP-N-acetylmuramoyl-L-alanyl-gamma-D-glutamyl-L-lysine. ATP + UDP-N-acetylmuramoyl-L-alanyl-D-glutamate + L-Lysine <=> ADP + Orthophosphate + UDP-N-acetylmuramoyl-L-alanyl-gamma-D-glutamyl-L-lysine (R02786, EC 6.3.2.7). Catalysed by UDP-N-acetylmuramoyl-L-alanyl-D-glutamate-L-lysine ligase: murE (uc509_1759).
  UDP-N-acetylmuramoyl-L-alanyl-gamma-D-glutamyl-L-lysine + D-Alanyl-D-alanine => UDPMurNAc(oyl-L-Ala-D-gamma-Glu-L-Lys-D-Ala-D-Ala). ATP + UDP-N-acetylmuramoyl-L-alanyl-gamma-D-glutamyl-L-lysine + D-Alanyl-D-alanine <=> ADP + Orthophosphate + UDPMurNAc(oyl-L-Ala-D-gamma-Glu-L-Lys-D-Ala-D-Ala) (R04573, EC 6.3.2.10). Catalysed by UDP-N-acetylmuramoyl-tripeptide--D-alanyl-D-alanine ligase: murF (uc509_0360).
  UDPMurNAc(oyl-L-Ala-D-gamma-Glu-L-Lys-D-Ala-D-Ala) + di-trans,poly-cis-Undecaprenyl phosphate => MurAc(oyl-L-Ala-D-gamma-Glu-L-Lys-D-Ala-D-Ala)-diphospho-undecaprenol. UDPMurNAc(oyl-L-Ala-D-gamma-Glu-L-Lys-D-Ala-D-Ala) + di-trans,poly-cis-Undecaprenyl phosphate <=> UMP + MurAc(oyl-L-Ala-D-gamma-Glu-L-Lys-D-Ala-D-Ala)-diphospho-undecaprenol (R05629, EC 2.7.8.13). Catalysed by phospho-N-acetylmuramoyl-pentapeptide-transferase: mraY (uc509_0900).
  MurAc(oyl-L-Ala-D-gamma-Glu-L-Lys-D-Ala-D-Ala)-diphospho-undecaprenol => Undecaprenyl-diphospho-N-acetylmuramoyl-(N-acetylglucosamine)-L-alanyl-gamma-D-glutamyl-L-lysyl-D-alanyl-D-alanine. MurAc(oyl-L-Ala-D-gamma-Glu-L-Lys-D-Ala-D-Ala)-diphospho-undecaprenol + UDP-N-acetyl-alpha-D-glucosamine <=> Undecaprenyl-diphospho-N-acetylmuramoyl-(N-acetylglucosamine)-L-alanyl-gamma-D-glutamyl-L-lysyl-D-alanyl-D-alanine + UDP (R05662, EC 2.4.1.227). Catalysed by UDP-N-acetylglucosamine--N-acetylmuramyl-(pentapeptide) pyrophosphoryl-undecaprenol N-acetylglucosamine transferase: murG (uc509_1535).
  Undecaprenyl-diphospho-N-acetylmuramoyl-(N-acetylglucosamine)-L-alanyl-gamma-D-glutamyl-L-lysyl-D-alanyl-D-alanine => Undecaprenyl-diphospho-N-acetylmuramoyl-(N-acetylglucosamine)-L-alanyl-D-isoglutaminyl-L-lysyl-D-alanyl-D-alanine. ATP + Undecaprenyl-diphospho-N-acetylmuramoyl-(N-acetylglucosamine)-L-alanyl-gamma-D-glutamyl-L-lysyl-D-alanyl-D-alanine + Ammonia <=> ADP + Orthophosphate + Undecaprenyl-diphospho-N-acetylmuramoyl-(N-acetylglucosamine)-L-alanyl-D-isoglutaminyl-L-lysyl-D-alanyl-D-alanine (R05030, EC 6.3.5.13). Catalysed by lipid II isoglutaminyl synthase (glutamine-hydrolysing): cobQ (uc509_1106); lipid II isoglutaminyl synthase (glutamine-hydrolysing): murC2 (uc509_1107).
  Undecaprenyl-diphospho-N-acetylmuramoyl-(N-acetylglucosamine)-L-alanyl-gamma-D-glutamyl-L-lysyl-D-alanyl-D-alanine => Undecaprenyl-diphospho-N-acetylmuramoyl-(N-acetylglucosamine)-L-alanyl-gamma-D-glutamyl-L-lysyl-(L-alanyl)-D-alanyl-D-alanine. L-Alanyl-tRNA + Undecaprenyl-diphospho-N-acetylmuramoyl-(N-acetylglucosamine)-L-alanyl-gamma-D-glutamyl-L-lysyl-D-alanyl-D-alanine <=> tRNA(Ala) + Undecaprenyl-diphospho-N-acetylmuramoyl-(N-acetylglucosamine)-L-alanyl-gamma-D-glutamyl-L-lysyl-(L-alanyl)-D-alanyl-D-alanine (R08779, EC 2.3.2.10). Catalysed by serine/alanine adding enzyme: murM (uc509_2051).
  UDP-N-acetylmuramoyl-L-alanyl-gamma-D-glutamyl-meso-2,6-diaminopimelate + D-Alanyl-D-alanine => UDP-N-acetylmuramoyl-L-alanyl-D-glutamyl-6-carboxy-L-lysyl-D-alanyl-D-alanine. ATP + UDP-N-acetylmuramoyl-L-alanyl-gamma-D-glutamyl-meso-2,6-diaminopimelate + D-Alanyl-D-alanine <=> ADP + Orthophosphate + UDP-N-acetylmuramoyl-L-alanyl-D-glutamyl-6-carboxy-L-lysyl-D-alanyl-D-alanine (R04617, EC 6.3.2.10). Catalysed by UDP-N-acetylmuramoyl-tripeptide--D-alanyl-D-alanine ligase: murF.
  UDP-N-acetylmuramoyl-L-alanyl-D-glutamyl-6-carboxy-L-lysyl-D-alanyl-D-alanine + di-trans,poly-cis-Undecaprenyl phosphate => Undecaprenyl-diphospho-N-acetylmuramoyl-L-alanyl-D-glutamyl-meso-2,6-diaminopimeloyl-D-alanyl-D-alanine. UDP-N-acetylmuramoyl-L-alanyl-D-glutamyl-6-carboxy-L-lysyl-D-alanyl-D-alanine + di-trans,poly-cis-Undecaprenyl phosphate <=> UMP + Undecaprenyl-diphospho-N-acetylmuramoyl-L-alanyl-D-glutamyl-meso-2,6-diaminopimeloyl-D-alanyl-D-alanine (R05630, EC 2.7.8.13). Catalysed by phospho-N-acetylmuramoyl-pentapeptide-transferase: mraY.
  Undecaprenyl-diphospho-N-acetylmuramoyl-L-alanyl-D-glutamyl-meso-2,6-diaminopimeloyl-D-alanyl-D-alanine => Undecaprenyl-diphospho-N-acetylmuramoyl-(N-acetylglucosamine)-L-alanyl-D-glutamyl-meso-2,6-diaminopimeloyl-D-alanyl-D-alanine. Undecaprenyl-diphospho-N-acetylmuramoyl-L-alanyl-D-glutamyl-meso-2,6-diaminopimeloyl-D-alanyl-D-alanine + UDP-N-acetyl-alpha-D-glucosamine <=> Undecaprenyl-diphospho-N-acetylmuramoyl-(N-acetylglucosamine)-L-alanyl-D-glutamyl-meso-2,6-diaminopimeloyl-D-alanyl-D-alanine + UDP (R05032, EC 2.4.1.227). Catalysed by UDP-N-acetylglucosamine--N-acetylmuramyl-(pentapeptide) pyrophosphoryl-undecaprenol N-acetylglucosamine transferase: murG.
  UDP-N-acetyl-3-(1-carboxyvinyl)-D-glucosamine => UDP-N-acetylmuramate. UDP-N-acetylmuramate + NADP+ <=> UDP-N-acetyl-3-(1-carboxyvinyl)-D-glucosamine + NADPH + H+ (R03192, EC 1.3.1.98). Catalysed by UDP-N-acetylmuramate dehydrogenase: murB.
  D-Alanine <=> D-Alanyl-D-alanine. ATP + 2 D-Alanine <=> ADP + Orthophosphate + D-Alanyl-D-alanine (R01150, EC 6.3.2.4). Catalysed by D-alanine-D-alanine ligase: ddl (uc509_0359).
  di-trans,poly-cis-Undecaprenol => di-trans,poly-cis-Undecaprenyl phosphate. ATP + di-trans,poly-cis-Undecaprenol <=> ADP + di-trans,poly-cis-Undecaprenyl phosphate (R05626, EC 2.7.1.66). Catalysed by undecaprenol kinase: dgkA (uc509_1087).
  trans,trans-Farnesyl diphosphate => di-trans,poly-cis-Undecaprenyl diphosphate. trans,trans-Farnesyl diphosphate + 8 Isopentenyl diphosphate <=> di-trans,poly-cis-Undecaprenyl diphosphate + 8 Diphosphate (R06447, EC 2.5.1.31). Catalysed by undecaprenyl diphosphate synthase: uppS (uc509_2111).
  di-trans,poly-cis-Undecaprenyl diphosphate => di-trans,poly-cis-Undecaprenyl phosphate. di-trans,poly-cis-Undecaprenyl diphosphate + H2O <=> di-trans,poly-cis-Undecaprenyl phosphate + Orthophosphate (R05627, EC 3.6.1.27). Catalysed by undecaprenyl-diphosphatase: bacA (uc509_2171).

## Other genes on the map
  ponA (uc509_0542): Multimodular transpeptidase-transglycosylase PBP 1A [K05366; EC 2.4.99.28, 3.4.16.4]
  pbp2A (uc509_2088): Multimodular transpeptidase-transglycosylase Pbp2A [K12555; EC 2.4.99.28, 3.4.16.4]
  ftsW1 (uc509_0662): Cell division protein FtsW [K03588; EC 2.4.99.28]
  rodA (uc509_0935): rod shape-determining protein RodA [K05837; EC 2.4.99.28]
  dacA (uc509_2243): D-alanyl-D-alanine serine-type carboxypeptidase [K07258; EC 3.4.16.4]
  dacB (uc509_0992): D-alanyl-D-alanine metallocarboxypeptidase [K07260; EC 3.4.17.14]
  pbp1B (uc509_0408): Multimodular transpeptidase-transglycosylase PBP 1B [K03693]
  pbp2B (uc509_0357): Penicillin-binding protein, transpeptidase [K00687]
  pbpX (uc509_0899): Cell division specific D,D-transpeptidase FtsI [K12556]
